Pyruvate metabolism in Campylobacter hominis (metagenomic species pangenome msp_0963c)
Subsystem of Gut microbiome atlas model msp_0963c, a genome-scale metabolic model of Campylobacter hominis (metagenomic species pangenome msp_0963c). It holds 6 reactions.
The model file names no subsystems; reactions are grouped by the subsystem or pathway that their identifiers have in BiGG, VMH, KEGG or MetaCyc, so a group may be only a fragment of its pathway.

1. (S)-Malate:NADP+ oxidoreductase(oxaloacetate-decarboxylating) (rxn00159), EC 1.1.1.38, 1.1.1.39, 1.1.1.40, 4.1.1.3
   NAD + L-Malate ⇌ NADH + CO2 + Pyruvate  (cytosol)

2. (S)-Malate:NADP+ oxidoreductase(oxaloacetate-decarboxylating) (rxn00161), EC 1.1.1.38, 1.1.1.39, 1.1.1.40, 4.1.1.3
   NADP + L-Malate ⇌ NADPH + CO2 + Pyruvate  (cytosol)

3. Acetyl phosphate phosphohydrolase (rxn00227), EC 3.6.1.7
   H2O + Acetylphosphate → Phosphate + Acetate + 2 H+  (cytosol)

4. (S)-Malate:(acceptor) oxidoreductase (rxn00935), EC 1.1.99.16
   FAD + L-Malate ⇌ Oxaloacetate + FADH2  (cytosol)

5. S-(2-Hydroxyacyl)glutathione hydrolase (rxn01274), EC 3.1.2.6
   H2O + (R)-S-Lactoylglutathione → GSH + H+ + D-Lactate  (cytosol)

6. NTP:pyruvate O2-phosphotransferase (rxn01667), EC 2.7.1.40
   Phosphoenolpyruvate + NDP → Pyruvate + NTP  (cytosol)